A KEGG organism pathway
Organism: Enterobacter cloacae subsp. dissolvens SDM (Prokaryotes > Bacteria > Enterobacteria > Enterobacter)
Projected from a reference pathway through KEGG orthologs, so not all of it need apply to this organism.
Only part of this genome's gene assignments is listed here.

## Reactions
- 2-Oxo-3-hydroxy-4-phosphobutanoate <=> O-Phospho-4-hydroxy-L-threonine. O-Phospho-4-hydroxy-L-threonine + 2-Oxoglutarate <=> 2-Oxo-3-hydroxy-4-phosphobutanoate + L-Glutamate (R05085, EC 2.6.1.52). Catalysed by phosphoserine aminotransferase: A3UG_07545.
- O-Phospho-4-hydroxy-L-threonine => 4-Hydroxy-L-threonine. O-Phospho-4-hydroxy-L-threonine + H2O <=> 4-Hydroxy-L-threonine + Orthophosphate (R05086, EC 4.2.3.1). Catalysed by threonine synthase: A3UG_03345.
- Pyridoxal => Pyridoxal phosphate. ATP + Pyridoxal <=> ADP + Pyridoxal phosphate (R00174, EC 2.7.1.35). Catalysed by pyridoxine kinase: A3UG_09675, pdxK (A3UG_16485).
- Pyridoxine => Pyridoxine phosphate. ATP + Pyridoxine <=> ADP + Pyridoxine phosphate (R01909, EC 2.7.1.35). Catalysed by pyridoxine kinase: A3UG_09675, pdxK.
- Pyridoxamine => Pyridoxamine phosphate. ATP + Pyridoxamine <=> ADP + Pyridoxamine phosphate (R02493, EC 2.7.1.35). Catalysed by pyridoxine kinase: A3UG_09675, pdxK.

This pathway is Vitamin B6 metabolism - Enterobacter cloacae subsp. dissolvens SDM.
KEGG pathway enl00750
Class: Metabolism > Metabolism of cofactors and vitamins

## Modules complete in this genome
- Pyridoxal phosphate biosynthesis, erythrose-4P => pyridoxal-P (M00124)
